Phosphatidylcholine Biosynthesis PC(22:6(4Z,7Z,10Z,13Z,16Z,19Z)/20:4(5Z,8Z,11Z,14Z)) (SMP0166763, PW168432)

Organism: Rattus norvegicus
Category: Metabolite Pathway / Metabolic
Propagated by homology from PW015857

Description:
Phosphatidylcholines (PC) are a class of phospholipids that incorporate a phosphocholine headgroup into a diacylglycerol backbone. They are the most abundant phospholipid in eukaryotic cell membranes and has both structural and signalling roles. In eukaryotes, there exist two phosphatidylcholine biosynthesis pathways: the Kennedy pathway and the methylation pathway. The Kennedy pathway begins with the direct phosphorylation of free choline into phosphocholine followed by conversion into CDP-choline and subsequently phosphatidylcholine. It is the major synthesis route in animals. The methylation pathway involves the 3 successive methylations of phosphatidylethanolamine to form phosphatidylcholine. The first reaction of the Kennedy pathway involves the cytosol-localized enzyme choline/ethanolamine kinase catalyzing the conversion of choline into phosphocholine. Second, choline-phosphate cytidylyltransferase, localized to the endoplasmic reticulum membrane, catalyzes the conversion of phosphocholine to CDP-choline. Last, choline/ethanolaminephosphotransferase catalyzes phosphatidylcholine biosynthesis from CDP-choline. It requires either magnesium or manganese ions as cofactors. A parallel Kennedy pathway forms phosphatidylethanolamine from ethanolamine - the only difference being a different enzyme, ethanolamine-phosphate cytidylyltransferase, catalyzing the second step. Phosphatidylethanolamine is also synthesized from phosphatidylserine in the mitochondrial membrane by phosphatidylserine decarboxylase. Phosphatidylethanolamine funnels into the methylation pathway in which phosphatidylethanolamine N-methyltransferase (PEMT) then catalyzes three sequential N-methylation steps to convert phosphatidylethanolamine to phosphatidylcholine. PEMT uses S-adenosyl-L-methionine as a methyl donor.

Reactions among these elements:
1. Ethanolamine + Adenosine triphosphate => O-Phosphoethanolamine + Adenosine diphosphate + Hydrogen Ion; catalyst: Choline/ethanolamine kinase (Chka)
2. Cytidine triphosphate + O-Phosphoethanolamine => Pyrophosphate + CDP-ethanolamine; catalyst: Ethanolamine-phosphate cytidylyltransferase (Pcyt2)
3. CDP-ethanolamine + DG(22:6(4Z,7Z,10Z,13Z,16Z,19Z)/20:4(5Z,8Z,11Z,14Z)/0:0) => Cytidine monophosphate + PE(22:6(4Z,7Z,10Z,13Z,16Z,19Z)/20:4(5Z,8Z,11Z,14Z)); catalyst: Choline/ethanolaminephosphotransferase
4. S-Adenosylmethionine + PE(22:6(4Z,7Z,10Z,13Z,16Z,19Z)/20:4(5Z,8Z,11Z,14Z)) => S-Adenosylhomocysteine + PE-NMe(22:6(4Z,7Z,10Z,13Z,16Z,19Z)/20:4(5Z,8Z,11Z,14Z)); catalyst: Phosphatidylethanolamine N-methyltransferase
5. PE-NMe(22:6(4Z,7Z,10Z,13Z,16Z,19Z)/20:4(5Z,8Z,11Z,14Z)) + S-Adenosylmethionine => PE-NMe2(22:6(4Z,7Z,10Z,13Z,16Z,19Z)/20:4(5Z,8Z,11Z,14Z)) + S-Adenosylhomocysteine; catalyst: Phosphatidylethanolamine N-methyltransferase
6. S-Adenosylmethionine + PE-NMe2(22:6(4Z,7Z,10Z,13Z,16Z,19Z)/20:4(5Z,8Z,11Z,14Z)) => S-Adenosylhomocysteine + PC(22:6(4Z,7Z,10Z,13Z,16Z,19Z)/20:4(5Z,8Z,11Z,14Z)); catalyst: Phosphatidylethanolamine N-methyltransferase
7. Choline + Adenosine triphosphate => Phosphorylcholine + Adenosine diphosphate; catalyst: Choline/ethanolamine kinase (Chka)
8. Phosphorylcholine + Cytidine triphosphate + Hydrogen Ion => CDP-Choline + Pyrophosphate; catalyst: Choline-phosphate cytidylyltransferase (Pcyt1a)
9. CDP-Choline + DG(22:6(4Z,7Z,10Z,13Z,16Z,19Z)/20:4(5Z,8Z,11Z,14Z)/0:0) => Cytidine monophosphate + Hydrogen Ion + PC(22:6(4Z,7Z,10Z,13Z,16Z,19Z)/20:4(5Z,8Z,11Z,14Z)); catalyst: Choline/ethanolaminephosphotransferase
10. Phosphorylcholine => CDP-Choline; catalyst: Choline-phosphate cytidylyltransferase A (Pcyt2)
11. PS(22:6(4Z,7Z,10Z,13Z,16Z,19Z)/20:4(5Z,8Z,11Z,14Z)) => PE(22:6(4Z,7Z,10Z,13Z,16Z,19Z)/20:4(5Z,8Z,11Z,14Z)) + Carbon dioxide; catalyst: Phosphatidylserine decarboxylase

Proteins:
Ethanolamine-phosphate cytidylyltransferase (Pcyt2, Q6AZ30); Ethanolamine-phosphate cytidylyltransferase (Pcyt2, O88637); Phosphatidylethanolamine N-methyltransferase (Pemt, Q08388); Phosphatidylethanolamine N-methyltransferase (Pemt, Q5BK89); Choline-phosphate cytidylyltransferase; Choline/ethanolamine kinase; Choline/EthanolaminePhosphoTransferase

Genes in the diagram:
Pcyt1b, Etnk2, Selenoi, Pisd

Metabolites:
Adenosine diphosphate; Adenosine triphosphate; Carbon dioxide; CDP-Choline; CDP-ethanolamine; Choline; Cytidine monophosphate; Cytidine triphosphate; DG(22:6(4Z,7Z,10Z,13Z,16Z,19Z)/20:4(5Z,8Z,11Z,14Z)/0:0); Ethanolamine; Hydrogen Ion; O-Phosphoethanolamine; PC(22:6(4Z,7Z,10Z,13Z,16Z,19Z)/20:4(5Z,8Z,11Z,14Z)); PE(22:6(4Z,7Z,10Z,13Z,16Z,19Z)/20:4(5Z,8Z,11Z,14Z)); PE-NMe(22:6(4Z,7Z,10Z,13Z,16Z,19Z)/20:4(5Z,8Z,11Z,14Z)); PE-NMe2(22:6(4Z,7Z,10Z,13Z,16Z,19Z)/20:4(5Z,8Z,11Z,14Z)); Phosphorylcholine; PS(22:6(4Z,7Z,10Z,13Z,16Z,19Z)/20:4(5Z,8Z,11Z,14Z)); Pyrophosphate; S-Adenosylhomocysteine; S-Adenosylmethionine

References:
PMID 10493918, PMID 15489334, PMID 22673903, PMID 15057822, PMID 15632090